One subsystem of 2173.0 (lanl/friendlyNets), a genome-scale metabolic model of Methanobrevibacter smithii: 13 reactions and 9 genes.
The model file names no subsystems; reactions are grouped by the subsystem or pathway that their identifiers have in BiGG, VMH, KEGG or MetaCyc, so a group may be only a fragment of its pathway.

reaction | equation | compartment | EC | gene rule | PMID
dihydrolipoylprotein:NAD+ oxidoreductase | Dihydrolipolprotein + NAD ⇌ Lipoylprotein + NADH + H+ | cytosol | 1.8.1.4 | BDF83143.1 | -
ATP:L-aspartate 4-phosphotransferase | ATP + L-Aspartate ⇌ 4-Phospho-L-aspartate + ADP | cytosol | 2.7.2.4 | BDF82452.1 | -
L-Aspartate-4-semialdehyde:NADP+ oxidoreductase (phosphorylating) | NADPH + H+ + 4-Phospho-L-aspartate → NADP + Phosphate + L-Aspartate4-semialdehyde | cytosol | 1.2.1.11 | BDF82449.1 | -
L-Homoserine:NAD+ oxidoreductase | L-Homoserine + NAD ⇌ NADH + H+ + L-Aspartate4-semialdehyde | cytosol | 1.1.1.3 | BDF81909.1 | -
L-Homoserine:NADP+ oxidoreductase | NADP + L-Homoserine ⇌ NADPH + H+ + L-Aspartate4-semialdehyde | cytosol | 1.1.1.3 | BDF81909.1 | -
3-Phospho-D-glycerate:NAD+ 2-oxidoreductase | NAD + 3-Phosphoglycerate ⇌ 3-Phosphonooxypyruvate + NADH + H+ | cytosol | 1.1.1.95 | BDF81605.1 | -
3-Phosphoserine:2-oxoglutarate aminotransferase | L-Glutamate + 3-Phosphonooxypyruvate → 2-Oxoglutarate + phosphoserine | cytosol | 2.6.1.52 | - | -
O-phospho-L-serine phosphohydrolase | phosphoserine + H2O → Phosphate + L-Serine | cytosol | 3.1.3.3 | BDF83051.1 | -
L-serine hydro-lyase [adding 1-C-(indol-3-yl)glycerol 3-phosphate; L-tryptophan and glyceraldehyde-3-phosphate-forming] | L-Serine + Indoleglycerol phosphate → H2O + L-Tryptophan + Glyceraldehyde3-phosphate | cytosol | 4.2.1.20 | BDF82764.1 and BDF82763.1 | -
5,10-Methylenetetrahydrofolate:glycine hydroxymethyltransferase | L-Serine + Tetrahydrofolate → H2O + Glycine + 5-10-Methylenetetrahydrofolate | cytosol | 2.1.2.1 | - | -
ATP:L-homoserine O-phosphotransferase | ATP + L-Homoserine → ADP + H+ + O-Phospho-L-homoserine | cytosol | 2.7.1.39 | - | -
O-phospho-L-homoserine phosphate-lyase (adding water;L-threonine-forming) | O-Phospho-L-homoserine + H2O → Phosphate + L-Threonine | cytosol | 4.2.3.1, 4.2.99.2 | BDF81853.1 | -
CYSTAGLY-RXN | H2O + (2R)-2-azaniumyl-4-{[(2R)-2-azaniumyl-2-carboxylatoethyl]sulfanyl}butanoate → NH3 + L-Cysteine + 2-Oxobutyrate | cytosol | - | - | -

Subsystem: Glycine, serine and threonine metabolism